Fatty acid biosynthesis (even-chain) in Homo sapiens
Subsystem of blankName (QuantitativeBiology/ai-hackathon-humangem), a genome-scale metabolic model of Homo sapiens. It holds 32 reactions and 6 genes.

1. Acyl-[acyl-carrier-protein]:malonyl-[acyl-carrier-protein] C-acyltransferase (decarboxylating) (MAR02152), EC 2.3.1.85, 2.3.1.179
   acetyl-[ACP] + H+ + malonyl-[ACP] → [ACP] + acetoacetyl-[ACP] + CO2  (cytosol)
   Genes: OXSM or FASN
   Evidence: PMID 11750882, 4452359, 6137188, 7567999, 7834997, 8962082
   KEGG R04355; MetaNetX MNXR100912

2. (3R)-3-hydroxybutanoyl-[acyl-carrier protein]:NADP+ oxidoreductase (MAR02153), EC 2.3.1.85, 2.3.1.86, 1.1.1.100
   acetoacetyl-[ACP] + H+ + NADPH → (R)-3-hydroxybutanoyl-[ACP] + NADP+  (cytosol)
   Genes: FASN
   Evidence: PMID 11750882, 4452359, 6137188, 7567999, 7834997, 8962082
   KEGG R04533; MetaNetX MNXR94951

3. (3R)-3-hydroxybutanoyl-[acyl-carrier-protein] hydro-lyase (MAR02154), EC 2.3.1.85, 4.2.1.59
   (R)-3-hydroxybutanoyl-[ACP] → but-2-enoyl-[ACP] + H2O  (cytosol)
   Genes: FASN
   Evidence: PMID 6137188, 8962082
   KEGG R04428; MetaNetX MNXR94886

4. butyryl-[acp]:NADP+ trans-2-oxidoreductase (MAR02155), EC 2.1.3.85, 1.3.1.39
   but-2-enoyl-[ACP] + H+ + NADPH → butyryl-[ACP] + NADP+  (cytosol)
   Genes: PECR or MECR or FASN
   KEGG R04430; MetaNetX MNXR108884

5. butyryl-[acyl-carrier protein]:malonyl-[acyl-carrier-protein] C-acyltransferase (decarboxylating) (MAR02156), EC 2.3.1.85, 2.3.1.41, 2.3.1.179
   butyryl-[ACP] + H+ + malonyl-[ACP] → [ACP] + 3-oxohexanoyl-[ACP] + CO2  (cytosol)
   Genes: OXSM or FASN
   Evidence: PMID 11750882, 4452359, 6137188, 7567999, 7834997, 8962082
   Rhea 41820; KEGG R04952; MetaNetX MNXR109245

6. (3R)-3-hydroxyhexanoyl-[acyl-carrier-protein]:NADP+ oxidoreductase (MAR02157), EC 2.3.1.85, 2.3.1.86, 1.1.1.100
   3-oxohexanoyl-[ACP] + H+ + NADPH → D-3-hydroxyhexanoyl-[ACP] + NADP+  (cytosol)
   Genes: FASN
   Evidence: PMID 11750882, 4452359, 6137188, 7567999, 7834997, 8962082
   KEGG R04953; MetaNetX MNXR94952

7. (3R)-3-hydroxybutanoyl-[acyl-carrier-protein] hydro-lyase (MAR02158), EC 2.3.1.85, 4.2.1.59
   D-3-hydroxyhexanoyl-[ACP] → (2E)-hexenoyl-[ACP] + H2O  (cytosol)
   Genes: FASN
   Evidence: PMID 7567999
   Rhea 41808; KEGG R04954; MetaNetX MNXR94887

8. hexanoyl-[acp]:NADP+ trans-2-oxidoreductase (MAR02159), EC 2.3.1.85, 1.3.1.39
   (2E)-hexenoyl-[ACP] + H+ + NADPH → hexanoyl-[ACP] + NADP+  (cytosol)
   Genes: FASN
   Evidence: PMID 7567999
   Rhea 41833, 41832; KEGG R04956; MetaNetX MNXR109247

9. hexanoyl-[acyl-carrier protein]:malonyl-[acyl-carrier-protein] C-acyltransferase (decarboxylating) (MAR02160), EC 2.3.1.85, 2.3.1.41, 2.3.1.179
   H+ + hexanoyl-[ACP] + malonyl-[ACP] → [ACP] + 3-oxooctanoyl-[ACP] + CO2  (cytosol)
   Genes: OXSM or FASN
   Evidence: PMID 11750882, 4452359, 6137188, 7567999, 7834997, 8962082
   Rhea 41836; KEGG R04957; MetaNetX MNXR109248

10. (3R)-3-hydroxyoctanoyl-[acyl-carrier-protein]:NADP+ oxidoreductase (MAR02161), EC 2.3.1.85, 2.3.1.86, 1.1.1.100
   3-oxooctanoyl-[ACP] + H+ + NADPH → (R)-3-hydroxyoctanoyl-[ACP] + NADP+  (cytosol)
   Genes: FASN
   Evidence: PMID 11750882, 4452359, 6137188, 7567999, 7834997, 8962082
   KEGG R04536; MetaNetX MNXR94953

11. (3R)-3-hydroxyoctanoyl-[acyl-carrier-protein] hydro-lyase (MAR02162), EC 2.3.1.85, 4.2.1.59
   (R)-3-hydroxyoctanoyl-[ACP] → (2E)-octenoyl-[ACP] + H2O  (cytosol)
   Genes: FASN
   Evidence: PMID 7567999
   Rhea 41844; KEGG R04537; MetaNetX MNXR94888

12. octanoyl-[acp]:NADP+ trans-2-oxidoreductase (MAR02163), EC 2.3.1.85, 1.3.1.39
   (2E)-octenoyl-[ACP] + H+ + NADPH → NADP+ + octanoyl-[ACP]  (cytosol)
   Genes: FASN
   Evidence: PMID 7567999
   Rhea 41849, 41848; KEGG R04959; MetaNetX MNXR109250

13. Octanoyl-[acyl-carrier protein]:malonyl-[acyl-carrier-protein] C-acyltransferase (decarboxylating) (MAR02164), EC 2.3.1.85, 2.3.1.41, 2.3.1.179
   H+ + malonyl-[ACP] + octanoyl-[ACP] → [ACP] + 3-oxodecanoyl-[ACP] + CO2  (cytosol)
   Genes: OXSM or FASN
   Evidence: PMID 11750882, 4452359, 6137188, 7567999, 7834997, 8962082
   Rhea 41852; KEGG R04960; MetaNetX MNXR109251

14. (3R)-3-hydroxydecanoyl-[acyl-carrier-protein]:NADP+ oxidoreductase (MAR02165), EC 2.3.1.85, 2.3.1.86, 1.1.1.100
   3-oxodecanoyl-[ACP] + H+ + NADPH → (R)-3-hydroxydecanoyl-[ACP] + NADP+  (cytosol)
   Genes: FASN
   Evidence: PMID 11750882, 4452359, 6137188, 7567999, 7834997, 8962082
   KEGG R04534; MetaNetX MNXR94941

15. (3R)-3-hydroxydecanoyl-[acyl-carrier-protein] hydro-lyase (MAR02166), EC 2.3.1.85, 4.2.1.59
   (R)-3-hydroxydecanoyl-[ACP] → (2E)-decenoyl-[ACP] + H2O  (cytosol)
   Genes: FASN
   Evidence: PMID 7567999
   Rhea 41860; KEGG R04535; MetaNetX MNXR94876

16. decanoyl-[acp]:NADP+ trans-2-oxidoreductase (MAR02167), EC 2.3.1.85, 1.3.1.39
   (2E)-decenoyl-[ACP] + H+ + NADPH → decanoyl-[ACP] + NADP+  (cytosol)
   Genes: FASN
   Evidence: PMID 7567999
   Rhea 41865, 41864; KEGG R04962; MetaNetX MNXR109253

17. Decanoyl-[acyl-carrier protein]:malonyl-[acyl-carrier-protein] C-acyltransferase (decarboxylating) (MAR02168), EC 2.3.1.85, 2.3.1.41, 2.3.1.179
   decanoyl-[ACP] + H+ + malonyl-[ACP] → [ACP] + 3-oxododecanoyl-[ACP] + CO2  (cytosol)
   Genes: OXSM or FASN
   Evidence: PMID 11750882, 4452359, 6137188, 7567999, 7834997, 8962082
   Rhea 41868; KEGG R04963; MetaNetX MNXR109254

18. (3R)-3-hydroxydodecanoyl-[acyl-carrier-protein]:NADP+ oxidoreductase (MAR02169), EC 2.3.1.85, 2.3.1.86, 1.1.1.100
   3-oxododecanoyl-[ACP] + H+ + NADPH → D-3-hydroxydodecanoyl-[ACP] + NADP+  (cytosol)
   Genes: FASN
   Evidence: PMID 11750882, 4452359, 6137188, 7567999, 7834997, 8962082
   KEGG R04964; MetaNetX MNXR94942

19. (3R)-3-hydroxydodecanoyl-[acyl-carrier-protein] hydro-lyase (MAR02170), EC 2.3.1.85, 4.2.1.59
   D-3-hydroxydodecanoyl-[ACP] → (2E)-dodecenoyl-[ACP] + H2O  (cytosol)
   Genes: FASN
   Evidence: PMID 7567999
   Rhea 41876; KEGG R04965; MetaNetX MNXR94877

20. dodecanoyl-[acp]:NADP+ trans-2-oxidoreductase (MAR02171), EC 2.3.1.85, 1.3.1.39
   (2E)-dodecenoyl-[ACP] + H+ + NADPH → dodecanoyl-[ACP] + NADP+  (cytosol)
   Genes: FASN
   Evidence: PMID 7567999
   Rhea 41881, 41880; KEGG R04725; MetaNetX MNXR109081

21. dodecanoyl-[acyl-carrier-protein]:malonyl-[acyl-carrier-protein] C-acyltransferase (decarboxylating) (MAR02173), EC 2.3.1.85, 2.3.1.41, 2.3.1.179
   dodecanoyl-[ACP] + H+ + malonyl-[ACP] → [ACP] + 3-oxotetradecanoyl-[ACP] + CO2  (cytosol)
   Genes: OXSM or FASN
   Evidence: PMID 11750882, 4452359, 6137188, 7567999, 7834997, 8962082
   Rhea 41884; KEGG R04726; MetaNetX MNXR109082

22. (3R)-3-hydroxytetradecanoyl-[acyl-carrier-protein]:NADP+ oxidoreductase (MAR02174), EC 2.3.1.85, 2.3.1.86, 1.1.1.100
   3-oxotetradecanoyl-[ACP] + H+ + NADPH ⇌ HMA + NADP+  (cytosol)
   Genes: FASN
   Evidence: PMID 11750882, 4452359, 6137188, 7567999, 7834997, 8962082
   KEGG R04566; MetaNetX MNXR94944

23. (3R)-3-hydroxytetradecanoyl-[acyl-carrier-protein] hydro-lyase (MAR02175), EC 2.3.1.85, 4.2.1.59
   HMA → (2E)-tetradecenoyl-[ACP] + H2O  (cytosol)
   Genes: FASN
   Evidence: PMID 7567999
   Rhea 41892; KEGG R04568; MetaNetX MNXR94879

24. tetradecanoyl-[acp]:NADP+ trans-2-oxidoreductase (MAR02176), EC 2.3.1.85, 1.3.1.39
   (2E)-tetradecenoyl-[ACP] + H+ + NADPH → NADP+ + tetradecanoyl-[ACP]  (cytosol)
   Genes: FASN
   Evidence: PMID 7567999
   Rhea 41897, 41896; KEGG R04967; MetaNetX MNXR109256

25. Tetradecanoyl-[acyl-carrier protein]:malonyl-[acyl-carrier-protein] C-acyltransferase (decarboxylating) (MAR02178), EC 2.3.1.85, 2.3.1.41, 2.3.1.179
   H+ + malonyl-[ACP] + tetradecanoyl-[ACP] → [ACP] + 3-oxohexadecanoyl-[ACP] + CO2  (cytosol)
   Genes: OXSM or FASN
   Evidence: PMID 11750882, 4452359, 6137188, 7567999, 7834997, 8962082
   Rhea 41900; KEGG R04968; MetaNetX MNXR109257

26. (3R)-3-hydroxypalmitoyl-[acyl-carrier-protein]:NADP+ oxidoreductase (MAR02179), EC 2.3.1.85, 2.3.1.86, 1.1.1.100
   3-oxohexadecanoyl-[ACP] + H+ + NADPH → (R)-3-hydroxypalmitoyl-[ACP] + NADP+  (cytosol)
   Genes: FASN
   Evidence: PMID 11750882, 4452359, 6137188, 7567999, 7834997, 8962082
   KEGG R04543; MetaNetX MNXR94946

27. (3R)-3-hydroxypalmitoyl-[acyl-carrier-protein] hydro-lyase (MAR02180), EC 2.3.1.85, 4.2.1.59
   (R)-3-hydroxypalmitoyl-[ACP] → (2E)-hexadecenoyl-[ACP] + H2O  (cytosol)
   Genes: FASN
   Evidence: PMID 7567999
   KEGG R04544; MetaNetX MNXR94881

28. hexadecanoyl-[acp]:NADP+ trans-2-oxidoreductase (MAR02181), EC 2.3.1.85, 1.3.1.39
   (2E)-hexadecenoyl-[ACP] + H+ + NADPH → hexadecanoyl-[ACP] + NADP+  (cytosol)
   Genes: FASN
   Evidence: PMID 7567999
   Rhea 41913, 41912; KEGG R04970; MetaNetX MNXR109259

29. acetyl-CoA:carbon-dioxide ligase (ADP-forming) (MAR04295), EC 6.4.1.2
   acetyl-CoA + carboxybiotin-carboxyl-carrier → malonyl-CoA + apoC-lys_btn  (mitochondria)
   Genes: ACACB
   Evidence: PMID 10677481, 16721829, 17126822, 235695, 24055, 6116153, 6116159, 6116163, 6138355, 7732023, 9099716
   Rhea 11309, 11308; KEGG R00742; MetaNetX MNXR95219

30. MAR20112, EC 6.4.1.2
   ATP + HCO3- + apoC-lys_btn → ADP + carboxybiotin-carboxyl-carrier + H+ + Pi  (mitochondria)
   Genes: ACACB
   Evidence: PMID 10677481, 16721829, 17126822, 235695, 24055, 6116153, 6116159, 6116163, 6138355, 7732023, 9099716
   Rhea 13501; KEGG R04385; MetaNetX MNXR96330

31. biotin-carboxyl-carrier-protein:carbon-dioxide ligase (ADP-forming) (MAR07672), EC 6.3.4.14
   apoC-lys_btn + ATP + HCO3- → ADP + carboxybiotin-carboxyl-carrier + H+ + Pi  (cytosol)
   Genes: ACACA
   Rhea 13501; KEGG R04385; MetaNetX MNXR96330

32. carboxybiotin-carboxyl-carrier-protein:acetyl-CoA carboxytransferase (MAR07673), EC 6.4.1.2
   acetyl-CoA + carboxybiotin-carboxyl-carrier → apoC-lys_btn + malonyl-CoA  (cytosol)
   Genes: ACACA
   Rhea 54728; KEGG R04386; MetaNetX MNXR95220

Genes: OXSM, FASN, PECR, MECR, ACACB, ACACA